BT (cumbof/muODE): flavin biosynthesis I (bacteria and plants)
Organism: an organism or community that the file does not name
7 reactions and 4 genes.

- 3 H2O + GTP → 3 H+ + PPi + Formate + 2,5-Diamino-6-(5'-phosphoribosylamino)-4-pyrimidineone in the cytosol. GTP 7,8-8,9-dihydrolase (diphosphate-forming) (EC 3.5.4.25), encoded by CP092641_1_275.
- H+ + H2O + 2,5-Diamino-6-(5'-phosphoribosylamino)-4-pyrimidineone → NH3 + 5-Amino-6--5-phosphoribosylaminouracil in the cytosol. 2,5-Diamino-6-hydroxy-4-(5-phosphoribosylamino)-pyrimidine 2-aminohydrolase (EC 3.5.4.26), encoded by CP092641_1_1615.
- NADP + 5-Amino-6--5-phosphoribitylaminouracil ⇌ H+ + NADPH + 5-Amino-6--5-phosphoribosylaminouracil in the cytosol. 5-amino-6-(5-phosphoribitylamino)uracil:NADP+ 1'-oxidoreductase (EC 1.1.1.193), encoded by CP092641_1_1615.
- D-Ribulose5-phosphate → H+ + Formate + 3-4-dihydroxy-2-butanone4-phosphate in the cytosol. D-ribulose 5-phosphate formate-lyase (L-3,4-dihydroxybutan-2-one 4-phosphate-forming) (EC 4.1.99.12), encoded by CP092641_1_275.
- 4--1-D-Ribitylamino-5-aminouracil + 3-4-dihydroxy-2-butanone4-phosphate ⇌ H+ + 2 H2O + Phosphate + 6-7-Dimethyl-8--1-D-ribityllumazine in the cytosol. 5-amino-6-(D-ribitylamino)uracil butanedionetransferase (EC 2.5.1.78), encoded by CP092641_1_2158.
- H+ + H2O + 2,5-diamino-6-ribitylamino-4(3H)-pyrimidinone 5'-phosphate → NH3 + 5-Amino-6--5-phosphoribitylaminouracil in the cytosol. 2,5-diamino-6-ribitylamino-4(3H)-pyrimidinone 5'-phosphate deaminase (EC 3.5.4.26), encoded by CP092641_1_1615.
- H2O + 5-Amino-6--5-phosphoribitylaminouracil → Phosphate + 4--1-D-Ribitylamino-5-aminouracil in the cytosol. pyrimidine phosphatase (EC 3.1.3.104), encoded by CP092641_1_3699.